Path2Models BMID000000141209: genome-scale metabolic model of Streptococcus gallolyticus (strain ATCC BAA-2069)
Generated automatically from KEGG and MetaCyc with the SuBliMinaL Toolbox for the Path2Models project (PMID 24180668). The file also holds 753 placeholder transport steps without genes, one for each metabolite, which are not listed.

The model has 742 reactions, 1449 metabolites and 473 genes. Metabolites by compartment: intracellular 709, extracellular 707, biomass 33.
The model assigns no subsystems; reactions are grouped by the KEGG pathway of their KEGG reaction, so a group may be only a fragment of its pathway. Arrows are two-way because the pipeline did not curate directions.

Subsystems (reactions, genes):
- Purine metabolism: 68, 59
- Pyrimidine metabolism: 58, 42
- Fatty acid biosynthesis: 47, 12
- Glycolysis / Gluconeogenesis: 43, 41
- Galactose metabolism: 29, 29
- Cysteine and methionine metabolism: 29, 23
- Phenylalanine, tyrosine and tryptophan biosynthesis: 29, 20
- Amino sugar and nucleotide sugar metabolism: 27, 28
- Pyruvate metabolism: 26, 28
- Alanine, aspartate and glutamate metabolism: 25, 19
- Valine, leucine and isoleucine biosynthesis: 24, 12
- Folate biosynthesis: 24, 12
- Aminoacyl-tRNA biosynthesis: 24, 25
- Starch and sucrose metabolism: 23, 24
- Arginine and proline metabolism: 22, 15
- Glycine, serine and threonine metabolism: 21, 27
- Citrate cycle (TCA cycle): 20, 15
- One carbon pool by folate: 20, 12
- Pantothenate and CoA biosynthesis: 19, 17
- Pentose phosphate pathway: 18, 17
- Fructose and mannose metabolism: 18, 24
- Methane metabolism: 17, 25
- Peptidoglycan biosynthesis: 17, 15
- Carbon fixation in photosynthetic organisms: 16, 14
- Nicotinate and nicotinamide metabolism: 16, 10
- Reactions with no subsystem: 15, 24
- Carbon fixation pathways in prokaryotes: 15, 23
- Lysine biosynthesis: 15, 14
- Butanoate metabolism: 13, 16
- Terpenoid backbone biosynthesis: 13, 10
- Glycerophospholipid metabolism: 13, 9
- Valine, leucine and isoleucine degradation: 11, 7
- Histidine metabolism: 11, 15
- Thiamine metabolism: 11, 10
- Biotin metabolism: 10, 7
- Glyoxylate and dicarboxylate metabolism: 9, 7
- Selenocompound metabolism: 9, 8
- Riboflavin metabolism: 9, 5
- Vitamin B6 metabolism: 9, 6
- Tyrosine metabolism: 7, 8
- Glycerolipid metabolism: 7, 9
- Streptomycin biosynthesis: 7, 7
- Nitrogen metabolism: 6, 5
- D-Glutamine and D-glutamate metabolism: 6, 7
- Glutathione metabolism: 6, 5
- Pentose and glucuronate interconversions: 5, 5
- Ascorbate and aldarate metabolism: 5, 10
- Biosynthesis of unsaturated fatty acids: 5, 5
- Ubiquinone and other terpenoid-quinone biosynthesis: 5, 5
- C5-Branched dibasic acid metabolism: 5, 7
- Phenylalanine metabolism: 5, 3
- Propanoate metabolism: 5, 10
- Porphyrin and chlorophyll metabolism: 5, 3
- Inositol phosphate metabolism: 4, 2
- Sulfur metabolism: 4, 4
- Taurine and hypotaurine metabolism: 4, 6
- Polyketide sugar unit biosynthesis: 4, 4
- Cyanoamino acid metabolism: 3, 3
- Glucosinolate biosynthesis: 3, 2
- Benzoate degradation: 3, 4
- D-Alanine metabolism: 3, 4
- Polycyclic aromatic hydrocarbon degradation: 3, 3
- Chloroalkane and chloroalkene degradation: 3, 3
- Penicillin and cephalosporin biosynthesis: 2, 2
- Novobiocin biosynthesis: 2, 3
- Isoquinoline alkaloid biosynthesis: 2, 2
- Dioxin degradation: 2, 2
- Xylene degradation: 2, 2
- Tropane, piperidine and pyridine alkaloid biosynthesis: 2, 2
- beta-Alanine metabolism: 2, 2
- Phosphonate and phosphinate metabolism: 2, 2
- Arachidonic acid metabolism: 2, 1
- Naphthalene degradation: 2, 2
- Aminobenzoate degradation: 2, 2
- Lipoic acid metabolism: 2, 1
- Primary bile acid biosynthesis: 2, 1
- Retinol metabolism: 2, 1
- Synthesis and degradation of ketone bodies: 1, 1
- Benzoxazinoid biosynthesis: 1, 1
- Butirosin and neomycin biosynthesis: 1, 1
- Biosynthesis of vancomycin group antibiotics: 1, 1
- Tetracycline biosynthesis: 1, 4
- Aflatoxin biosynthesis: 1, 4
- Zeatin biosynthesis: 1, 1
- Biosynthesis of siderophore group nonribosomal peptides: 1, 1
- Biosynthesis of ansamycins: 1, 2
- Bisphenol degradation: 1, 1

Biomass reaction BIOMASS_REACTION: glycine + L-tyrosine zwitterion + L-aspartate(1-) + L-lysinium(1+) + L-threonine zwitterion + L-isoleucine zwitterion + L-leucine zwitterion + L-valine zwitterion + L-argininium(1+) + L-asparagine zwitterion + glutamate(1-) + L-glutamine zwitterion + L-proline + L-histidine zwitterion + L-alanine zwitterion + L-serine + L-cysteine zwitterion + L-methionine zwitterion + L-phenylalanine + L-tryptophan zwitterion + AMP + GMP(3-) + CMP + UMP(2-) + dAMP + dGMP(2-) + dCMP(2-) + dTMP + glycogen + ATP => ADP + phosphate + biomass